AGORA2 Escherichia coli KTE230: Propanoate metabolism
Organism: Escherichia coli KTE230
16 reactions and 32 genes.

reaction | equation | compartment | EC | gene rule | PMID
2HBO: 2-Hydroxybutyrate:NAD+ Oxidoreductase | 2-Hydroxybutyrate + NAD+ <-> 2-Oxobutanoate + H+ + NADH | cytosol | 1.1.1.27 | A17Y_RS07590 or A17Y_RS03750 | -
OBTFL: 2-Oxobutanoate formate lyase | 2-Oxobutanoate + CoA -> Formate + Propanoyl-CoA | cytosol | 2.3.1.54 | (A17Y_RS18590 or A17Y_RS01335 or A17Y_RS06160) or A17Y_RS06160 | -
MCITS: 2-Methylcitrate Synthase | H2O + Oxaloacetate + Propanoyl-CoA -> 2-methylcitrate(3-) + CoA + H+ | cytosol | 2.3.3.5 | (A17Y_RS20610 or WP_001285915.1) or A17Y_RS01000 | -
MCITD: 2-methylcitrate dehydratase | 2-methylcitrate(3-) -> (Z)-but-2-ene-1,2,3-tricarboxylate + H2O | cytosol | 4.2.1.79 | A17Y_RS20605 or WP_001275885.1 | -
MICITD: 2-methylisocitrate dehydratase | (Z)-but-2-ene-1,2,3-tricarboxylate + H2O -> (2S,3R)-3-hydroxybutane-1,2,3-tricarboxylate | cytosol | 4.2.1.99 | - | -
MCITL2: methylisocitrate lyase | (2S,3R)-3-hydroxybutane-1,2,3-tricarboxylate <-> Pyruvate + Succinate | cytosol | 4.1.3.30 | A17Y_RS20615 or WP_000052186.1 | -
MALCOAPYRCT: Malonyl CoA pyruvate carboxytransferase | Malonyl-CoA + Pyruvate <-> Acetyl-CoA + Oxaloacetate | cytosol | - | A17Y_RS23115 | -
PYRCT: S 2 Methyl 3 oxopropanoyl CoA pyruvate carboxyltransferase | (S)-methylmalonyl-CoA(5-) + Pyruvate <-> Oxaloacetate + Propanoyl-CoA | cytosol | - | A17Y_RS23115 | -
PPCOACAT: Propanoyl-CoA:acetyl-CoA C-acyltransferase | choloyl-CoA(4-) + Propanoyl-CoA <-> 3alpha,7alpha,12alpha-trihydroxy-24-oxo-5beta-cholestan-26-oyl-CoA(4-) + CoA | cytosol | - | A17Y_RS20585 or WP_001298545.1 | -
PTA2: Phosphate acetyltransferase | phosphate + Propanoyl-CoA -> CoA + Propanoyl phosphate | cytosol | 2.3.1.8 | WP_000584522.1 or WP_000086709.1 or A17Y_RS10900 | -
PPAKr: Propionate kinase | ADP + Propanoyl phosphate <-> ATP + Propionate | cytosol | 2.7.2.1 | (WP_000095707.1 or A17Y_RS10905 or A17Y_RS06155) or (A17Y_RS06155 or WP_001298325.1) or (A17Y_RS06155 or WP_001298325.1) | -
ACCOAL: Acetate Coenzyme A Ligase (ADP-Forming) | ATP + CoA + Propionate -> ADP + phosphate + Propanoyl-CoA | cytosol | 6.2.1.13 | (WP_000078223.1 or A17Y_RS00600) and (WP_000010237.1 or A17Y_RS20600) | -
ACS2: Acetyl Coenzyme A Synthase (Propionate) | ATP + CoA + Propionate -> AMP + Propanoyl-CoA + Diphosphate | cytosol | 6.2.1.17 | WP_000010237.1 or A17Y_RS20600 | -
3HPPD: 3-Hydroxypropionate Dehydrogenase | 3-hydroxypropionate + NAD+ <-> H+ + 3-oxopropanoate + NADH | cytosol | 1.1.1.59 | A17Y_RS14860 | -
MMSAD5: 3-Oxopropanoate:NADP+ oxidoreductase (decarboxylating, CoA-acetylating) | CoA + 3-oxopropanoate + NADP+ <-> H+ + Malonyl-CoA + NADPH | cytosol | - | A17Y_RS04625 or WP_000799949.1 or WP_001289179.1 | -
AACOAT: Acetoacetyl Coenzyme A:Acetate Coa-Transferase | Acetoacetate + ATP + CoA -> Acetoacetyl-CoA + AMP + Diphosphate | cytosol | 6.2.1.16 | (WP_001443143.1 or A17Y_RS13760) and unknown gene | -

Genes: A17Y_RS07590, A17Y_RS03750, A17Y_RS14860, WP_001443143.1, A17Y_RS13760, WP_000078223.1, A17Y_RS00600, WP_000010237.1, A17Y_RS20600, A17Y_RS23115, A17Y_RS20605, WP_001275885.1, A17Y_RS20615, WP_000052186.1, A17Y_RS20610, WP_001285915.1, A17Y_RS01000, A17Y_RS04625, WP_000799949.1, WP_001289179.1, A17Y_RS18590, A17Y_RS01335, A17Y_RS06160, WP_000095707.1, A17Y_RS10905, A17Y_RS06155, WP_001298325.1, A17Y_RS20585, WP_001298545.1, WP_000584522.1, WP_000086709.1, A17Y_RS10900